Pyruvate metabolism in Limosilactobacillus fermentum ATCC 14931
Subsystem of Lactobacillus fermentum ATCC 14931 (Tjmoutinho/Lactobacillus), a genome-scale metabolic model of Limosilactobacillus fermentum ATCC 14931. It holds 7 reactions and 12 genes.
The model file names no subsystems; reactions are grouped by the subsystem or pathway that their identifiers have in BiGG, VMH, KEGG or MetaCyc, so a group may be only a fragment of its pathway.

reaction | equation | compartment | EC | gene rule | PMID
(R)-Lactate:ferricytochrome-c 2-oxidoreductase | 2 Cytochrome c3+ + D-Lactate <=> Pyruvate + 2 H+ + 2 Cytochrome c2+ | cytosol | 1.1.2.4 | 525325_._3_._peg_._1248 or 525325_._3_._peg_._342 or 525325_._3_._peg_._686 | -
(R)-Lactate:NAD+ oxidoreductase | NAD + D-Lactate <=> NADH + Pyruvate + H+ | cytosol | 1.1.1.28 | (525325_._3_._peg_._1248 or 525325_._3_._peg_._342 or 525325_._3_._peg_._686) or (525325_._3_._peg_._1248 or 525325_._3_._peg_._342 or 525325_._3_._peg_._686) | -
(S)-Lactate:ferricytochrome-c 2-oxidoreductase | 2 Cytochrome c3+ + L-Lactate <=> Pyruvate + 2 H+ + 2 Cytochrome c2+ | cytosol | 1.1.2.3 | 525325_._3_._peg_._1038 or 525325_._3_._peg_._384 or 525325_._3_._peg_._460 or 525325_._3_._peg_._800 | -
oxaloacetate carboxy-lyase (pyruvate-forming) | Oxaloacetate + H+ => CO2 + Pyruvate | cytosol | 1.1.1.38, 1.1.1.40, 4.1.1.112 | 525325_._3_._peg_._1161 | -
(S)-malate:NAD+ oxidoreductase (decarboxylating) | NAD + L-Malate => NADH + CO2 + Pyruvate | cytosol | 1.1.1.38, 1.1.1.39 | 525325_._3_._peg_._59 | -
diphosphate:acetate phosphotransferase | PPi + Acetate <=> Phosphate + Acetylphosphate | cytosol | 2.7.2.12 | 525325_._3_._peg_._1496 or 525325_._3_._peg_._1705 | -
(S)-lactate acetaldehyde-lyase (formate-forming) | L-Lactate <=> Formate + Acetaldehyde | cytosol | 4.1.2.36 | 525325_._3_._peg_._180 | -